Path2Models BMID000000140832: Reactions with no subsystem
Organism: Dinoroseobacter shibae (strain DFL 12)
26 reactions and 67 genes.

1. succinate:acceptor oxidoreductase, EC 1.3.99.1
   AH2 + fumarate(2-) <=> succinate(2-) + an oxidized electron acceptor  (intracellular)
   Genes: Dshi_0688 or Dshi_2861 or Dshi_2865 or Dshi_2866 or Dshi_2867

2. R02508, EC 2.5.1.48
   H(+) + succinate(2-) + cystathionine <=> L-cysteine zwitterion + O-succinyl-L-homoserinate(1-)  (intracellular)
   Genes: Dshi_1002

3. O3-acetyl-L-serine:thiosulfate 2-amino-2-carboxyethyltransferase (reducing, L-cysteine-forming), EC 2.5.1.47, 2.5.1.49, 4.2.99.8
   H(+) + thioredoxin + trioxidosulfanidosulfate(1-) + O-acetyl-L-serine zwitterion <=> thioredoxin disulfide + acetate + L-cysteine zwitterion + HSO(3)(-)  (intracellular)
   Genes: Dshi_0891 or Dshi_2314 or Dshi_2951 or Dshi_0793

4. citrate oxaloacetate-lyase (forming acetate from the pro-S carboxymethyl group of citrate), EC 4.1.3.6
   citrate <=> acetate + oxaloacetate  (intracellular)
   Genes: Dshi_1045 or Dshi_1427 or Dshi_2490 or Dshi_1806 or Dshi_3119

5. R05062, EC 1.1.2.8, 1.1.99.8
   prop-2-ynal + pyrroloquinoline quinol(3-) <=> prop-2-yn-1-ol + pyrroloquinoline quinone  (intracellular)
   Genes: Dshi_2673

6. methanol:hydrogen-peroxide oxidoreductase, EC 1.11.1.21, 1.11.1.6, 1.11.1.7
   2 H2O + formaldehyde <=> methanol + hydrogen peroxide  (intracellular)
   Genes: Dshi_3801

7. Cystathionine L-homocysteine-lyase (deaminating), EC 4.4.1.8
   H2O + cystathionine <=> homocysteine zwitterion + NH4(+) + pyruvate  (intracellular)
   Genes: Dshi_0178

8. 2-Acetolactate pyruvate-lyase (carboxylating), EC 2.2.1.6
   pyruvate + 2-Hydroxyethyl-ThPP <=> H(+) + 2-acetyllactate + Thiamine diphosphate  (intracellular)
   Genes: Dshi_1779 or Dshi_1781 or Dshi_3840

9. pyruvate:NAD+ 2-oxidoreductase (CoA-acetylating), EC 1.2.1.-, 1.2.1.51, 1.2.4.1, 1.8.1.4, 2.3.1.12
   CoA + pyruvate + NAD(+) <=> NADH(2-) + CO(2) + acetyl-CoA(4-)  (intracellular)
   Genes: Dshi_0534 or Dshi_0535 or Dshi_0536 or Dshi_1811 or Dshi_1966 or Dshi_1967 or Dshi_1968 or Dshi_2158 or Dshi_2159 or Dshi_2160 or Dshi_2886

10. Acetyl-CoA:carbon-dioxide ligase (ADP-forming), EC 6.4.1.2
   acetyl-CoA(4-) + Carboxybiotin-carboxyl-carrier protein <=> malonyl-CoA(5-) + Holo-[carboxylase]  (intracellular)
   Genes: Dshi_0131 or Dshi_1395 or Dshi_1396 or Dshi_3146

11. biotin-carboxyl-carrier-protein:carbon-dioxide ligase (ADP-forming), EC 6.3.4.14
   ATP + bicarbonate + Holo-[carboxylase] <=> Carboxybiotin-carboxyl-carrier protein + ADP + phosphate  (intracellular)
   Genes: Dshi_1395 or Dshi_0131 or Dshi_1396 or Dshi_3146

12. Tetrahydrosarcinapterin + Acetyl-CoA <=> 5-Methyl-H4SPT + CoA + CO, EC 2.3.1.-
   5,6,7,8-tetrahydrosarcinapterin + acetyl-CoA(4-) <=> 5-methyltetrahydrosarcinapterin(4-) + CoA + carbon monoxide(1+)  (intracellular)
   Genes: Dshi_1210 or Dshi_1211 or Dshi_1212 or Dshi_2086 or Dshi_2658 or Dshi_2660 or Dshi_4200 or Dshi_4201 or Dshi_4202

13. 3-methyl-2-oxobutanoate:[dihydrolipoyllysine-residue (2-methylpropanoyl)transferase] lipoyllysine 2-oxidoreductase (decarboxylating, acceptor-2-methylpropanoylating), EC 1.2.4.4
   H(+) + 3-methyl-2-oxobutanoate + Enzyme N6-(lipoyl)lysine <=> CO(2) + [Dihydrolipoyllysine-residue (2-methylpropanoyl)transferase] S-(2-methylpropanoyl)dihydrolipoyllysine  (intracellular)
   Genes: Dshi_2566

14. (S)-3-Methyl-2-oxopentanoate:[dihydrolipoyllysine-residue (2-methylpropanoyl)transferase] lipoyllysine 2-oxidoreductase (decarboxylating, acceptor-2-methylpropanoylating), EC 1.2.4.4
   H(+) + (S)-3-methyl-2-oxovalerate + Enzyme N6-(lipoyl)lysine <=> CO(2) + [Dihydrolipoyllysine-residue (2-methylpropanoyl)transferase] S-(2-methylbutanoyl)dihydrolipoyllysine  (intracellular)
   Genes: Dshi_2566

15. 4-methyl-2-oxopentanoate:[dihydrolipoyllysine-residue (2-methylpropanoyl)transferase] lipoyllysine 2-oxidoreductase (decarboxylating, acceptor-2-methylpropanoylating), EC 1.2.4.4
   H(+) + 4-methyl-2-oxopentanoate + Enzyme N6-(lipoyl)lysine <=> CO(2) + [Dihydrolipoyllysine-residue (2-methylpropanoyl)transferase] S-(3-methylbutanoyl)dihydrolipoyllysine  (intracellular)
   Genes: Dshi_2566

16. 2-Oxoglutarate dehydrogenase complex, EC 1.2.1.52, 1.2.4.2, 1.8.1.4, 2.3.1.61
   CoA + 2-oxoglutarate + NAD(+) <=> NADH(2-) + CO(2) + succinyl-CoA(5-)  (intracellular)
   Genes: Dshi_1811 or Dshi_1966 or Dshi_2883 or Dshi_2884 or Dshi_2886

17. 2-oxoglutarate:[dihydrolipoyllysine-residue succinyltransferase]-lipoyllysine 2-oxidoreductase (decarboxylating, acceptor-succinylating), EC 1.2.4.2
   2 H(+) + 2-oxoglutarate + Enzyme N6-(lipoyl)lysine <=> CO(2) + [Dihydrolipoyllysine-residue succinyltransferase] S-succinyldihydrolipoyllysine  (intracellular)
   Genes: Dshi_1811 or Dshi_1966 or Dshi_2883 or Dshi_2884 or Dshi_2886

18. R09094
   H(+) + formate <=> CO(2) + H2  (intracellular)
   Genes: Dshi_0504 or Dshi_0505 or Dshi_0506 or Dshi_1282

19. RXN-13158.c, EC 1.1.1.85
   NAD(+) + (2R,3S)-3-isopropylmalate(2-) <=> NADH(2-) + CO(2) + 4-methyl-2-oxopentanoate  (intracellular)
   Genes: Dshi_0081 or Dshi_3393

20. 2-Propyn-1-al:NAD+ oxidoreductase, EC 1.2.1.3
   H2O + prop-2-ynal + NAD(+) <=> 2 H(+) + NADH(2-) + propynoate  (intracellular)
   Genes: Dshi_0577 or Dshi_1095 or Dshi_1430 or Dshi_3017 or Dshi_3021

21. L-Histidinol:NAD+ oxidoreductase, EC 1.1.1.23
   3 H(+) + 2 NADH(2-) + L-histidine zwitterion <=> L-histidinol(1+) + H2O + 2 NAD(+)  (intracellular)
   Genes: Dshi_0979

22. citrate hydroxymutase, EC 4.2.1.3
   isocitrate(3-) <=> citrate  (intracellular)
   Genes: Dshi_1851 or Dshi_2060

23. 3-isopropylmalate dehydratase, EC 4.2.1.33
   (2S)-2-isopropylmalate(2-) <=> (2R,3S)-3-isopropylmalate(2-)  (intracellular)
   Genes: Dshi_0085 or Dshi_0695 or Dshi_0083 or Dshi_0696

24. BIOMASS_REACTION
   glycine + L-tyrosine zwitterion + L-aspartate(1-) + L-lysinium(1+) + L-threonine zwitterion + L-isoleucine zwitterion + L-leucine zwitterion + L-valine zwitterion + L-argininium(1+) + L-asparagine zwitterion + glutamate(1-) + L-glutamine zwitterion + L-proline + L-histidine zwitterion + L-alanine zwitterion + L-serine + L-cysteine zwitterion + L-methionine zwitterion + L-phenylalanine + L-tryptophan zwitterion + AMP + GMP(3-) + CMP + UMP(2-) + dAMP + dGMP(2-) + dCMP(2-) + dTMP + glycogen + ATP => ADP + phosphate + biomass  (biomass)

25. R07465
   2-iminoacetate + C15815 + L-tyrosine zwitterion <=> 4-methyl-5-(2-phosphonatooxyethyl)thiazole(2-)  (intracellular)
   Genes: Dshi_0912

26. R07464
   4-methyl-5-(2-phosphonatooxyethyl)thiazole(2-) <=> C15815 + 1-deoxy-D-xylulose 5-phosphate(2-) + L-tyrosine zwitterion  (intracellular)
   Genes: Dshi_0912